blankName (saracardoso/Metabolic_Models): Carnitine shuttle (cytosolic)
Organism: Homo sapiens
56 reactions and 3 genes.

1. MAR02591, EC 2.3.1.21
   CoA + O-acetylcarnitine => acetyl-CoA + L-carnitine  (cytosol)
   Genes: CPT1A or CPT1C or CPT1B
   Evidence: PMID 14598172, 2351134, 6361812, 8132483 Closed in the default model.

2. MAR00159, EC 2.3.1.21
   butyryl-CoA + L-carnitine => CoA + O-butanoylcarnitine  (cytosol)
   Genes: CPT1A or CPT1C or CPT1B
   Evidence: PMID 12133002, 4475632, 5810070 Closed in the default model.

3. MAR02594, EC 2.3.1.21
   CoA + O-propanoylcarnitine <=> L-carnitine + propanoyl-CoA  (cytosol)
   Genes: CPT1A or CPT1C or CPT1B
   Evidence: PMID 12133002, 4475632, 5810070

4. MAR02599, EC 2.3.1.21
   CoA + malonyl-carnitin <=> L-carnitine + malonyl-CoA  (cytosol)
   Genes: CPT1A or CPT1C or CPT1B
   Evidence: PMID 1735445, 1988962, 2355017, 6361812, 7892212

5. MAR02602, EC 2.3.1.21
   CoA + dodecanoylcarnitine <=> lauroyl-CoA + L-carnitine  (cytosol)
   Genes: CPT1A or CPT1C or CPT1B

6. MAR02605, EC 2.3.1.21
   CoA + tridecanoylcarnitine <=> L-carnitine + tridecanoyl-CoA  (cytosol)
   Genes: CPT1A or CPT1C or CPT1B

7. MAR02611, EC 2.3.1.21
   (9E)-tetradecenoyl-CoA + L-carnitine <=> CoA + tetradecenoylcarnitine(5)  (cytosol)
   Genes: CPT1A or CPT1C or CPT1B

8. MAR02614, EC 2.3.1.21
   (7Z)-tetradecenoyl-CoA + L-carnitine <=> CoA + tetradecenoylcarnitine(7)  (cytosol)
   Genes: CPT1A or CPT1C or CPT1B

9. MAR02620, EC 2.3.1.21
   5-tetradecenoyl-CoA + L-carnitine <=> CoA + tetradecenoylcarnitine(9)  (cytosol)
   Genes: CPT1A or CPT1C or CPT1B

10. MAR02623, EC 2.3.1.21
   CoA + pentadecanoylcarnitine <=> L-carnitine + pentadecanoyl-CoA  (cytosol)
   Genes: CPT1A or CPT1C or CPT1B

11. MAR02626, EC 2.3.1.21
   CoA + L-palmitoylcarnitine <=> L-carnitine + palmitoyl-CoA  (cytosol)
   Genes: CPT1A or CPT1C or CPT1B
   Evidence: PMID 1735445, 1988962, 2355017, 6361812, 7892212, 14517221, 9691089, 11790793, 14711372, 11356169, 9344464

12. MAR02633, EC 2.3.1.21
   7-hexadecenoyl-CoA + L-carnitine <=> CoA + hexadecenoylcarnitine(9)  (cytosol)
   Genes: CPT1A or CPT1C or CPT1B

13. MAR02636, EC 2.3.1.21
   CoA + palmitoleoyl-carnitine <=> L-carnitine + palmitoleoyl-CoA  (cytosol)
   Genes: CPT1A or CPT1C or CPT1B
   Evidence: PMID 1735445, 1988962, 2355017, 6361812, 7892212

14. MAR02642, EC 2.3.1.21
   CoA + heptadecanoylcarnitine <=> heptadecanoyl-CoA + L-carnitine  (cytosol)
   Genes: CPT1A or CPT1C or CPT1B

15. MAR02648, EC 2.3.1.21
   (10Z)-heptadecenoyl-CoA + L-carnitine <=> CoA + heptadecenoylcarnitine(7)  (cytosol)
   Genes: CPT1A or CPT1C or CPT1B

16. MAR02651, EC 2.3.1.21
   9-heptadecenoyl-CoA + L-carnitine <=> CoA + heptadecenoylcarnitine(8)  (cytosol)
   Genes: CPT1A or CPT1C or CPT1B

17. MAR02657, EC 2.3.1.21
   (13Z)-octadecenoyl-CoA + L-carnitine <=> CoA + octadecenoylcarnitine(5)  (cytosol)
   Genes: CPT1A or CPT1C or CPT1B

18. MAR02660, EC 2.3.1.21
   CoA + octadecenoylcarnitine(7) <=> cis-vaccenoyl-CoA + L-carnitine  (cytosol)
   Genes: CPT1A or CPT1C or CPT1B

19. MAR02663, EC 2.3.1.21
   CoA + L-oleoylcarnitine <=> L-carnitine + oleoyl-CoA  (cytosol)
   Genes: CPT1A or CPT1C or CPT1B
   Evidence: PMID 1735445, 1988962, 2355017, 6361812, 7892212

20. MAR02666, EC 2.3.1.21
   (9E)-octadecenoyl-CoA + L-carnitine <=> (9E)-octadecenoylcarnitine + CoA  (cytosol)
   Genes: CPT1A or CPT1C or CPT1B

21. MAR02669, EC 2.3.1.21
   (7Z)-octadecenoyl-CoA + L-carnitine <=> CoA + octadecenoylcarnitine(11)  (cytosol)
   Genes: CPT1A or CPT1C or CPT1B

22. MAR02672, EC 2.3.1.21
   (6Z,9Z)-octadecadienoyl-CoA + L-carnitine <=> (6Z,9Z)-octadecadienoylcarnitine + CoA  (cytosol)
   Genes: CPT1A or CPT1C or CPT1B

23. MAR02675, EC 2.3.1.21
   CoA + nonadecanoylcarnitine <=> L-carnitine + nonadecanoyl-CoA  (cytosol)
   Genes: CPT1A or CPT1C or CPT1B

24. MAR02678, EC 2.3.1.21
   CoA + eicosanoylcarnitine <=> eicosanoyl-CoA + L-carnitine  (cytosol)
   Genes: CPT1A or CPT1C or CPT1B

25. MAR02681, EC 2.3.1.21
   (13Z)-eicosenoyl-CoA + L-carnitine <=> CoA + eicosenoylcarnitine(7)  (cytosol)
   Genes: CPT1A or CPT1C or CPT1B

26. MAR02684, EC 2.3.1.21
   (11Z)-eicosenoyl-CoA + L-carnitine <=> CoA + eicosenoylcarnitine(9)  (cytosol)
   Genes: CPT1A or CPT1C or CPT1B

27. MAR02687, EC 2.3.1.21
   9-eicosenoyl-CoA + L-carnitine <=> CoA + eicosenoylcarnitine(11)  (cytosol)
   Genes: CPT1A or CPT1C or CPT1B

28. MAR02690, EC 2.3.1.21
   (8Z,11Z)-eicosadienoyl-CoA + L-carnitine <=> (8Z,11Z)-eicosadienoylcarnitine + CoA  (cytosol)
   Genes: CPT1A or CPT1C or CPT1B

29. MAR02693, EC 2.3.1.21
   (5Z,8Z,11Z)-eicosatrienoyl-CoA + L-carnitine <=> (5Z,8Z,11Z)-eicosatrienoylcarnitine + CoA  (cytosol)
   Genes: CPT1A or CPT1C or CPT1B

30. MAR02699, EC 2.3.1.21
   CoA + heneicosanoylcarnitine <=> heneicosanoyl-CoA + L-carnitine  (cytosol)
   Genes: CPT1A or CPT1C or CPT1B

31. MAR02702, EC 2.3.1.21
   CoA + docosanoylcarnitine <=> docosanoyl-CoA + L-carnitine  (cytosol)
   Genes: CPT1A or CPT1C or CPT1B

32. MAR02705, EC 2.3.1.21
   (13Z)-docosenoyl-CoA + L-carnitine <=> CoA + docosenoylcarnitine  (cytosol)
   Genes: CPT1A or CPT1C or CPT1B

33. MAR02708, EC 2.3.1.21
   (11Z)-docosenoyl-CoA + L-carnitine <=> CoA + docosenoylcarnitine(11)  (cytosol)
   Genes: CPT1A or CPT1C or CPT1B

34. MAR02711, EC 2.3.1.21
   CoA + octadecatrienoylcarnitine <=> L-carnitine + linolenoyl-CoA  (cytosol)
   Genes: CPT1A or CPT1C or CPT1B

35. MAR02714, EC 2.3.1.21
   (6Z,9Z,12Z,15Z)-octadecatetraenoyl-CoA + L-carnitine <=> (6Z,9Z,12Z,15Z)-octadecatetraenoylcarnitine + CoA  (cytosol)
   Genes: CPT1A or CPT1C or CPT1B

36. MAR02717, EC 2.3.1.21
   (8Z,11Z,14Z,17Z)-eicosatetraenoyl-CoA + L-carnitine <=> (8Z,11Z,14Z,17Z)-eicosatetraenoylcarnitine + CoA  (cytosol)
   Genes: CPT1A or CPT1C or CPT1B

37. MAR02720, EC 2.3.1.21
   (5Z,8Z,11Z,14Z,17Z)-eicosapentaenoyl-CoA + L-carnitine <=> (5Z,8Z,11Z,14Z,17Z)-eicosapentaenoylcarnitine + CoA  (cytosol)
   Genes: CPT1A or CPT1C or CPT1B

38. MAR02726, EC 2.3.1.21
   (7Z,10Z,13Z,16Z,19Z)-docosapentaenoyl-CoA + L-carnitine <=> (7Z,10Z,13Z,16Z,19Z)-docosapentaenoylcarnitine + CoA  (cytosol)
   Genes: CPT1A or CPT1C or CPT1B

39. MAR02730, EC 2.3.1.21
   (4Z,7Z,10Z,13Z,16Z,19Z)-docosahexaenoyl-CoA + L-carnitine <=> CoA + docosahexaenoylcarnitine  (cytosol)
   Genes: CPT1A or CPT1C or CPT1B

40. MAR02733, EC 2.3.1.21
   (11Z,14Z,17Z)-eicosatrienoyl-CoA + L-carnitine <=> (11Z,14Z,17Z)-eicosatrienoylcarnitine + CoA  (cytosol)
   Genes: CPT1A or CPT1C or CPT1B

41. MAR02736, EC 2.3.1.21
   13,16,19-docosatrienoyl-CoA + L-carnitine <=> 13,16,19-docosatrienoylcarnitine + CoA  (cytosol)
   Genes: CPT1A or CPT1C or CPT1B

42. MAR02739, EC 2.3.1.21
   10,13,16,19-docosatetraenoyl-CoA + L-carnitine <=> 10,13,16,19-docosatetraenoylcarnitine + CoA  (cytosol)
   Genes: CPT1A or CPT1C or CPT1B

43. MAR02742, EC 2.3.1.21
   CoA + linoleic-carnitine <=> L-carnitine + linoleoyl-CoA  (cytosol)
   Genes: CPT1A or CPT1C or CPT1B
   Evidence: PMID 1735445, 1988962, 2355017, 6361812, 7892212

44. MAR02746, EC 2.3.1.21
   CoA + gamma-linolenoylcarnitine <=> gamma-linolenoyl-CoA + L-carnitine  (cytosol)
   Genes: CPT1A or CPT1C or CPT1B

45. MAR02752, EC 2.3.1.21
   CoA + eicosatrienoylcarnitine <=> dihomo-gamma-linolenoyl-CoA + L-carnitine  (cytosol)
   Genes: CPT1A or CPT1C or CPT1B

46. MAR02755, EC 2.3.1.21
   arachidonyl-carnitine + CoA <=> arachidonyl-CoA + L-carnitine  (cytosol)
   Genes: CPT1A or CPT1C or CPT1B
   Evidence: PMID 1735445, 1988962, 2355017, 6361812, 7892212

47. MAR02759, EC 2.3.1.21
   (7Z,10Z,13Z,16Z)-docosatetraenoyl-CoA + L-carnitine <=> CoA + ocosatetraenoylcarnitine  (cytosol)
   Genes: CPT1A or CPT1C or CPT1B

48. MAR02762, EC 2.3.1.21
   (4Z,7Z,10Z,13Z,16Z)-docosapentaenoyl-CoA + L-carnitine <=> (4Z,7Z,10Z,13Z,16Z)-docosapentaenoylcarnitine + CoA  (cytosol)
   Genes: CPT1A or CPT1C or CPT1B

49. MAR02768, EC 2.3.1.21
   (11Z,14Z)-eicosadienoyl-CoA + L-carnitine <=> CoA + eicosadienoylcarnitine  (cytosol)
   Genes: CPT1A or CPT1C or CPT1B

50. MAR02771, EC 2.3.1.21
   (13Z,16Z)-docosadienoyl-CoA + L-carnitine <=> (13Z,16Z)-docosadienoylcarnitine + CoA + H+  (cytosol)
   Genes: CPT1A or CPT1C or CPT1B

51. MAR02774, EC 2.3.1.21
   10,13,16-docosatrienoyl-CoA + L-carnitine <=> 10,13,16-docosatrienoylcarnitine + CoA  (cytosol)
   Genes: CPT1A or CPT1C or CPT1B

52. MAR02877, EC 2.3.1.21
   12,15,18,21-tetracosatetraenoyl-CoA + L-carnitine <=> 12,15,18,21-tetracosatetraenoylcarnitine + CoA  (cytosol)
   Genes: CPT1A or CPT1C or CPT1B

53. MAR03032, EC 2.3.1.21
   CoA + L-octanoylcarnitine <=> L-carnitine + octanoyl-CoA  (cytosol)
   Genes: CPT1A or CPT1C or CPT1B
   Evidence: PMID 1735445, 1988962, 2355017, 6361812, 7892212

54. MAR03521
   4(R),8-dimethyl-nonanoyl-CoA + L-carnitine <=> 4,8-dimethylnonanoylcarnitine + CoA  (cytosol)

55. MAR02608, EC 2.3.1.21
   CoA + tetradecanoylcarnitine => L-carnitine + myristoyl-CoA  (cytosol)
   Genes: CPT1A or CPT1C or CPT1B Closed in the default model.

56. MAR02654, EC 2.3.1.21
   CoA + stearoylcarnitine => L-carnitine + stearoyl-CoA  (cytosol)
   Genes: CPT1A or CPT1C or CPT1B Closed in the default model.

Genes: CPT1A, CPT1C, CPT1B